N-glycan biosynthesis in Saccharomyces cerevisiae S288C
Subsystem of The Consensus Genome-Scale Metabolic Model of Yeast (nsdeshmukh306-ai/cncm-i745-digital-twin), a genome-scale metabolic model of Saccharomyces cerevisiae S288C. It holds 25 reactions and 33 genes.

1. alpha 1,2-mannosyltransferase (r_0192), EC 2.4.1.-
   beta-D-mannosyldiacetylchitobiosyldiphosphodolichol + GDP-alpha-D-mannose + H+ → alpha-D-mannosyl-beta-D-mannosyldiacetylchitobiosyldiphosphodolichol + GDP  (Golgi)
   Genes: KTR4 or KTR3 or KRE2 or YUR1 or KTR2 or KTR5 or KTR1 or KTR6
   Evidence: PMID 14752117, 21623372, 8631921, 9020857
   Note: model.S(604,171) curated (PR #222)

2. beta-1,4 mannosyltransferase (r_0228), EC 2.4.1.142
   GDP-alpha-D-mannose + N,N'-diacetylchitobiosyldiphosphodolichol → beta-D-mannosyldiacetylchitobiosyldiphosphodolichol + GDP + H+  (cytoplasm)
   Genes: ALG1
   Evidence: PMID 6368538
   Note: model.S(601,205) curated (PR #222)

3. dolichol kinase (r_0360), EC 2.7.1.108
   CTP + dolichol + H+ → CDP + dolichyl phosphate  (cytoplasm)
   Genes: SEC59
   Note: model.S(601,317) curated (PR #222)

4. dolichyl-phosphate D-mannosyltransferase (r_0361), EC 2.4.1.83
   dolichyl phosphate [cytoplasm] + GDP-alpha-D-mannose [cytoplasm] → dolichyl D-mannosyl phosphate [endoplasmic reticulum] + GDP [cytoplasm] + H+ [cytoplasm]
   Genes: DPM1
   Note: model.S(601,318) curated (PR #222)

5. dolichyl-phosphate-mannose--protein mannosyltransferase (r_0362), EC 2.4.1.109
   dolichyl D-mannosyl phosphate → dolichyl phosphate + mannan  (endoplasmic reticulum)
   Genes: (PMT2 and PMT1) or PMT5 or PMT4 or PMT3
   Note: model.S(602,319) curated (PR #222)

6. UDP-N-acetyl-D-glucosamine:dolichyl-phosphate N-acetyl-D-glucosamine phosphotransferase (r_4170), EC 2.7.8.15
   dolichyl phosphate + UDP-N-acetyl-alpha-D-glucosamine ⇌ N-Acetyl-D-glucosaminyldiphosphodolichol + UMP  (endoplasmic reticulum)
   Genes: ALG7
   Note: added after new annotation (PR #142)

7. UDP-N-acetylglucosamine transferase subunit ALG14 (Asparagine-linked glycosylation protein 14) (r_4159), EC 2.4.1.141
   UDP-N-acetyl-alpha-D-glucosamine + N-Acetyl-D-glucosaminyldiphosphodolichol ⇌ H+ + UDP + N,N'-Chitobiosyldiphosphodolichol  (endoplasmic reticulum)
   Genes: ALG14 and ALG13
   Note: added after new annotation (PR #142)

8. Dolichyl-diphosphate phosphohydrolase (r_4250), EC 3.6.1.43
   H+ + H2O + Dolichyl diphosphate ⇌ dolichyl phosphate + phosphate  (endoplasmic reticulum)
   Genes: CAX4
   Note: added after new annotation (PR #142) | model.S(602,3615) curated (PR #222)

9. dolichyl beta-D-glucosyl phosphate:D-Glc-alpha-(1->3)-D-Glc-alpha-(1->3)-D-Man-alpha-(1->2)-D-Man-alpha-(1->2)-D-Man-alpha-(1->3)-[D-Man-alpha-(1->2)-D-Man-alpha-(1->3)-[D-Man-alpha-(1->2)-D-Man-alpha-(1->6)]-D-Man-alpha-(1->6)]-D-Man-beta-(1->4)-D-GlcNAc-beta-(1->4)-D-GlcNAc-diphosphodolichol alpha-1,2-glucosyltransferase (r_4253), EC 2.4.1.256
   H+ + Dolichyl beta-D-glucosyl phosphate + G10599 ⇌ dolichyl phosphate + G00008  (endoplasmic reticulum)
   Genes: DIE2
   Note: added after new annotation (PR #142) | model.S(602,3618) curated (PR #222)

10. Alpha-1,2-mannosyltransferase ALG9 (EC 2.4.1.259) (EC 2.4.1.261) (Asparagine-linked glycosylation protein 9) (Dol-P-Man:Man(6)GlcNAc(2)-PP-Dol alpha-1,2-mannosyltransferase) (Dol-P-Man:Man(8)GlcNAc(2)-PP-Dol alpha-1,2-mannosyltransferase) (r_4313)
   dolichyl D-mannosyl phosphate + G10595 ⇌ dolichyl phosphate + G10596  (endoplasmic reticulum)
   Genes: ALG9
   Note: added after new annotation (PR #142) | model.S(602,3674) curated (PR #222)

11. Alpha-1,2-mannosyltransferase ALG9 (EC 2.4.1.259) (EC 2.4.1.261) (Asparagine-linked glycosylation protein 9) (Dol-P-Man:Man(6)GlcNAc(2)-PP-Dol alpha-1,2-mannosyltransferase) (Dol-P-Man:Man(8)GlcNAc(2)-PP-Dol alpha-1,2-mannosyltransferase) (r_4314)
   dolichyl D-mannosyl phosphate + G10597 ⇌ dolichyl phosphate + G00007  (endoplasmic reticulum)
   Genes: ALG9
   Note: added after new annotation (PR #142)

12. Dol-P-Man:Man(7)GlcNAc(2)-PP-Dol alpha-1,6-mannosyltransferase (EC 2.4.1.260) (Asparagine-linked glycosylation protein 12) (Dolichyl-P-Man:Man(7)GlcNAc(2)-PP-dolichyl-alpha-1,6-mannosyltransferase) (Extracellular mutant protein 39) (Mannosyltransferase ALG12) (r_4316)
   dolichyl D-mannosyl phosphate + G10596 ⇌ dolichyl phosphate + G10597  (endoplasmic reticulum)
   Genes: ALG12
   Note: added after new annotation (PR #142)

13. dolichyl beta-D-glucosyl phosphate:D-Man-alpha-(1->2)-D-Man-alpha-(1->2)-D-Man-alpha-(1->3)-[D-Man-alpha-(1->2)-D-Man-alpha-(1->3)-[D-Man-alpha-(1->2)-D-Man-alpha-(1->6)]-D-Man-alpha-(1->6)]-D-Man-beta-(1->4)-D-GlcNAc-beta-(1->4)-D-GlcNAc-diphosphodolichol alpha-1,3-glucosyltransferase (r_4320), EC 2.4.1.267
   H+ + Dolichyl beta-D-glucosyl phosphate + G00007 ⇌ dolichyl phosphate + G10598  (endoplasmic reticulum)
   Genes: ALG6
   Note: added after new annotation (PR #142) | model.S(602,3681) curated (PR #222)

14. dolichyl beta-D-glucosyl phosphate:D-Glc-alpha-(1->3)-D-Man-alpha-(1->2)-D-Man-alpha-(1->2)-D-Man-alpha-(1->3)-[D-Man-alpha-(1->2)-D-Man-alpha-(1->3)-[D-Man-alpha-(1->2)-D-Man-alpha-(1->6)]-D-Man-alpha-(1->6)]-D-Man-beta-(1->4)-D-GlcNAc-beta-(1->4)-D-GlcNAc-diphosphodolichol alpha-1,3-glucosyltransferase (r_4321), EC 2.4.1.265
   H+ + Dolichyl beta-D-glucosyl phosphate + G10598 ⇌ dolichyl phosphate + G10599  (endoplasmic reticulum)
   Genes: ALG8
   Note: added after new annotation (PR #142) | model.S(602,3682) curated (PR #222)

15. UDPglucose:dolichyl-phosphate beta-D-glucosyltransferase (r_4328), EC 2.4.1.117
   dolichyl phosphate + UDP-D-glucose ⇌ 2 H+ + UDP + Dolichyl beta-D-glucosyl phosphate  (endoplasmic reticulum)
   Genes: ALG5
   Note: added after new annotation (PR #142) | MetaNetX ID curated (PR #220) | model.S(602,3689) curated (PR #222)

16. Mannosyl-oligosaccharide glucosidase (EC 3.2.1.106) (Processing A-glucosidase I) (Glucosidase I) (r_4241)
   H2O + G00009 ⇌ G00171 + D-glucose  (endoplasmic reticulum)
   Genes: CWH41
   Note: added after new annotation (PR #142)

17. Glucosidase 2 subunit alpha (EC 3.2.1.84) (Alpha-glucosidase II subunit alpha) (Glucosidase II subunit alpha) (Reversal of TOR2 lethality protein 2) (r_4165)
   H2O + G00171 ⇌ D-glucose + G00010  (endoplasmic reticulum)
   Genes: ROT2
   Note: added after new annotation (PR #142)

18. Glucosidase 2 subunit alpha (EC 3.2.1.84) (Alpha-glucosidase II subunit alpha) (Glucosidase II subunit alpha) (Reversal of TOR2 lethality protein 2) (r_4166)
   H2O + G00010 ⇌ D-glucose + G00011  (endoplasmic reticulum)
   Genes: ROT2
   Note: added after new annotation (PR #142)

19. Endoplasmic reticulum mannosyl-oligosaccharide 1,2-alpha-mannosidase (EC 3.2.1.113) (ER alpha-1,2-mannosidase) (Man(9)-alpha-mannosidase) (r_4271), EC 3.2.1.-
   4 H2O + G00011 ⇌ G00012 + 4 D-mannose  (endoplasmic reticulum)
   Genes: MNS1 or MNL2
   Note: added after new annotation (PR #142)

20. alpha 1,2-mannosyloligosaccharide alpha-D-mannohydrolase (r_4272), EC 3.2.1.113, 3.2.1.-
   H2O + G00011 ⇌ G10694 + D-mannose  (endoplasmic reticulum)
   Genes: MNS1 or MNL2
   Note: added after new annotation (PR #142)

21. Initiation-specific alpha-1,6-mannosyltransferase (EC 2.4.1.232) (Outer chain elongation protein 1) (r_4242)
   GDP-alpha-D-mannose + G10694 ⇌ H+ + GDP + G01813  (endoplasmic reticulum)
   Genes: OCH1
   Note: added after new annotation (PR #142)

22. Alpha-1,3/1,6-mannosyltransferase ALG2 (EC 2.4.1.132) (EC 2.4.1.257) (Asparagine-linked glycosylation protein 2) (GDP-Man:Man(1)GlcNAc(2)-PP-Dol alpha-1,3-mannosyltransferase) (GDP-Man:Man(1)GlcNAc(2)-PP-dolichol mannosyltransferase) (GDP-Man:Man(2)GlcNAc(2)-PP-Dol alpha-1,6-mannosyltransferase) (r_4243)
   GDP-alpha-D-mannose + G00003 ⇌ H+ + GDP + G00004  (endoplasmic reticulum)
   Genes: ALG2
   Note: added after new annotation (PR #142)

23. GDP-D-mannose:D-Man-alpha-(1->3)-D-Man-beta-(1->4)-D-GlcNAc-beta-(1->4)-D-GlcNAc-diphosphodolichol alpha-6-mannosyltransferase (r_4244), EC 2.4.1.132, 2.4.1.257
   GDP-alpha-D-mannose + G00004 ⇌ H+ + GDP + G00005  (endoplasmic reticulum)
   Genes: ALG2
   Note: added after new annotation (PR #142)

24. GDP-mannose:glycolipid 1,2-alpha-D-mannosyltransferase (r_4310), EC 2.4.1.131
   2 GDP-alpha-D-mannose + G00005 ⇌ 2 H+ + 2 GDP + G10526  (endoplasmic reticulum)
   Genes: ALG11
   Note: added after new annotation (PR #142)

25. GDP-mannose:glycolipid 1,2-alpha-D-mannosyltransferase (r_4311), EC 2.4.1.131
   2 GDP-alpha-D-mannose + G10526 ⇌ 2 H+ + 2 GDP + G00006  (endoplasmic reticulum)
   Genes: ALG11
   Note: added after new annotation (PR #142)

Genes: KTR4, KTR3, KRE2, YUR1, KTR2, KTR5, KTR1, KTR6, ALG1, SEC59, DPM1, PMT2, PMT1, PMT5, PMT4, PMT3, ALG14, ALG13, ROT2, ALG7, CWH41, OCH1, ALG2, CAX4, DIE2, MNS1, MNL2, ALG11, ALG9, ALG12, ALG6, ALG8, ALG5